Cardiolipin Biosynthesis CL(18:1(11Z)/20:0/20:1(11Z)/22:0) (SMP0081874, PW082890)

Organism: Arabidopsis thaliana
Category: Metabolite Pathway / Metabolic

Description:
Cardiolipin (CL) is an important component of the inner mitochondrial membrane, and it is essential for the optimal function of numerous enzymes that are involved in mitochondrial energy metabolism (Wikipedia). Cardiolipin biosynthesis occurs mainly in the mitochondria. All membrane-localized enzymes are coloured dark green in the image. First, dihydroxyacetone phosphate (or glycerone phosphate) from glycolysis is used by the chloroplastic enzyme glycerol-3-phosphate dehydrogenase [NAD(+)] to synthesize sn-glycerol 3-phosphate. Second, the mitochondrial enzyme glycerol-3-phosphate acyltransferase esterifies an acyl-group to the sn-1 position of sn-glycerol 3-phosphate to form 1-acyl-sn-glycerol 3-phosphate (lysophosphatidic acid or LPA). Third, the enzyme 1-acyl-sn-glycerol-3-phosphate acyltransferase converts LPA into phosphatidic acid (PA or 1,2-diacyl-sn-glycerol 3-phosphate) by esterifying an acyl-group to the sn-2 position of the glycerol backbone. PA is then transferred to the inner mitochondrial membrane to continue cardiolipin synthesis. Fourth, magnesium-dependent phosphatidate cytidylyltransferase catalyzes the conversion of PA into CDP-diacylglycerol. Fifth, CDP-diacylglycerol--glycerol-3-phosphate 3-phosphatidyltransferase synthesizes phosphatidylglycerophosphate (PGP). Sixth, phosphatidylglycerophosphatase and protein-tyrosine phosphatase dephosphorylates PGP to form phosphatidylglycerol (PG). Last, cardiolipin synthase catalyzes the synthesis of cardiolipin by transferring a phosphatidyl group from a second CDP-diacylglycerol to PG. It requires a divalent metal cation cofactor.

Reactions and transport:
1. NADH + Dihydroxyacetone phosphate + Hydrogen Ion => NAD + Glycerol 3-phosphate; catalyst: Glycerol-3-phosphate dehydrogenase [NAD(+)], chloroplastic (DHAPRD)
2. Glycerol 3-phosphate + cis-Vaccenoyl-CoA => Coenzyme A + LPA(18:1(11Z)/0:0); catalyst: glycerol-3-phosphate acyltransferase 1 (GPAT1)
3. Eicosanoyl-CoA + LPA(18:1(11Z)/0:0) => Coenzyme A + PA(18:1(11Z)/20:0); catalyst: 1-acyl-sn-glycerol-3-phosphate acyltransferase 3 (LPAT3)
4. Transport: PA(18:1(11Z)/20:0) [Mitochondrial Outer Membrane] => PA(18:1(11Z)/20:0) [Mitochondrial Inner Membrane]
5. Cytidine triphosphate + PA(18:1(11Z)/20:0) => Pyrophosphate + CDP-DG(18:1(11Z)/20:0); catalyst: Phosphatidate cytidylyltransferase 1 (CDS1); EC 2.7.7.41
6. CDP-DG(18:1(11Z)/20:0) + Glycerol 3-phosphate => Cytidine monophosphate + PGP(18:1(11Z)/20:0); catalyst: CDP-diacylglycerol--glycerol-3-phosphate 3-phosphatidyltransferase 1, chloroplastic (PGP1); EC 2.7.8.5
7. Water + PGP(18:1(11Z)/20:0) => PG(18:1(11Z)/20:0) + Phosphate; catalyst: Putative dual specificity protein phosphatase DSP8 (AT2G35680)
8. PG(18:1(11Z)/20:0) + CDP-DG(20:1(11Z)/22:0) => Cytidine monophosphate + CL(18:1(11Z)/20:0/20:1(11Z)/22:0); catalyst: Cardiolipin synthase (CMP-forming), mitochondrial (CLS)

Linked pathways:
Glycolysis via Dihydroxyacetone phosphate

Proteins:
Cardiolipin synthase (CMP-forming), mitochondrial (CLS, Q93YW7); Phosphatidate cytidylyltransferase 1 (CDS1, O04928); 1-acyl-sn-glycerol-3-phosphate acyltransferase 3 (LPAT3, Q9SYC8); Putative dual specificity protein phosphatase DSP8 (AT2G35680, Q9ZQP1); glycerol-3-phosphate acyltransferase 1 (GPAT1, Q9SHJ5); CDP-diacylglycerol--glycerol-3-phosphate 3-phosphatidyltransferase 1, chloroplastic (PGP1, O80952); Glycerol-3-phosphate dehydrogenase [NAD(+)] 1, chloroplastic (DHAPRD, Q9SCX9)

Metabolites:
CDP-DG(18:1(11Z)/20:0); CDP-DG(20:1(11Z)/22:0); CL(18:1(11Z)/20:0/20:1(11Z)/22:0); Coenzyme A; Cytidine monophosphate; Cytidine triphosphate; Dihydroxyacetone phosphate; Eicosanoyl-CoA; Glycerol 3-phosphate; Hydrogen Ion; LPA(18:1(11Z)/0:0); NAD; NADH; PA(18:1(11Z)/20:0); PG(18:1(11Z)/20:0); PGP(18:1(11Z)/20:0); Phosphate; Pyrophosphate; Water; cis-Vaccenoyl-CoA

References:
PMID 22409430, PMID 22303259, PMID 9628582, PMID 27862469, PMID 14593172, PMID 12897259, PMID 11130712, PMID 14993207, PMID 9085581, PMID 12068104, PMID 10617197